Carbon metabolism - Paenibacillus mucilaginosus KNP414
KEGG pathway pms01200
Organism: Paenibacillus mucilaginosus KNP414 (Prokaryotes > Bacteria > Bacilli > Paenibacillus)
The steps and any description are KEGG's general ones. This genome's genes are matched to them by orthology.
Class: Pathway map

## Pentose phosphate pathway (Pentose phosphate cycle) (module M00004, complete in this genome)
(1) beta-D-Glucose 6-phosphate => D-Glucono-1,5-lactone 6-phosphate. beta-D-Glucose 6-phosphate + NADP+ <=> D-Glucono-1,5-lactone 6-phosphate + NADPH + H+ (R02736, EC 1.1.1.363, 1.1.1.49). Catalysed by glucose-6-phosphate 1-dehydrogenase: KNP414_03551. Alternatively: beta-D-Glucose 6-phosphate + NAD+ <=> D-Glucono-1,5-lactone 6-phosphate + NADH + H+ (R10907, EC 1.1.1.363). Catalysed by glucose-6-phosphate 1-dehydrogenase: KNP414_03551.
(2) D-Glucono-1,5-lactone 6-phosphate => 6-Phospho-D-gluconate. D-Glucono-1,5-lactone 6-phosphate + H2O <=> 6-Phospho-D-gluconate (R02035, EC 3.1.1.31). Catalysed by 6-phosphogluconolactonase: KNP414_00593, KNP414_07173.
(3) 6-Phospho-D-gluconate => D-Ribulose 5-phosphate. 6-Phospho-D-gluconate + NADP+ <=> D-Ribulose 5-phosphate + CO2 + NADPH + H+ (R01528, EC 1.1.1.44). Catalysed by 6-phosphogluconate dehydrogenase: yqeC (KNP414_00814), yqjI (KNP414_03932). Alternatively: 6-Phospho-D-gluconate + NAD+ <=> D-Ribulose 5-phosphate + CO2 + NADH + H+ (R10221, EC 1.1.1.343). Catalysed by 6-phosphogluconate dehydrogenase: yqeC, yqjI.
(4) D-Ribulose 5-phosphate <=> D-Xylulose 5-phosphate (R01529, EC 5.1.3.1). Catalysed by ribulose-phosphate 3-epimerase: rpe (KNP414_05900).
(5) From the product of step 3: D-Ribulose 5-phosphate <=> D-Ribose 5-phosphate. D-Ribose 5-phosphate <=> D-Ribulose 5-phosphate (R01056, EC 5.3.1.6). Catalysed by ribose 5-phosphate isomerase A: KNP414_05991; ribose 5-phosphate isomerase B: ywlF (KNP414_00041).
(6) D-Ribose 5-phosphate + D-Xylulose 5-phosphate <=> Sedoheptulose 7-phosphate + D-Glyceraldehyde 3-phosphate. Sedoheptulose 7-phosphate + D-Glyceraldehyde 3-phosphate <=> D-Ribose 5-phosphate + D-Xylulose 5-phosphate (R01641, EC 2.2.1.1). Catalysed by transketolase: tkt (KNP414_00663), KNP414_03120, KNP414_03121, KNP414_04778, KNP414_04779, KNP414_04933, KNP414_04934, tkt2 (KNP414_06049).
(7) Sedoheptulose 7-phosphate + D-Glyceraldehyde 3-phosphate <=> D-Erythrose 4-phosphate + D-Fructose 6-phosphate (R08575, EC 2.2.1.2). Catalysed by transaldolase: tal (KNP414_01610), tal2 (KNP414_06048).
(8) D-Erythrose 4-phosphate + D-Xylulose 5-phosphate <=> D-Fructose 6-phosphate + D-Glyceraldehyde 3-phosphate. D-Fructose 6-phosphate + D-Glyceraldehyde 3-phosphate <=> D-Erythrose 4-phosphate + D-Xylulose 5-phosphate (R01067, EC 2.2.1.1). Catalysed by transketolase: tkt, KNP414_03120, KNP414_03121, KNP414_04778, KNP414_04779, KNP414_04933, KNP414_04934, tkt2.
(9) D-Fructose 6-phosphate <=> alpha-D-Glucose 6-phosphate. alpha-D-Glucose 6-phosphate <=> D-Fructose 6-phosphate (R13199, EC 5.3.1.9). Catalysed by glucose-6-phosphate isomerase: pgi (KNP414_00666).
(10) alpha-D-Glucose 6-phosphate <=> beta-D-Glucose 6-phosphate (R02739, EC 5.3.1.9). Catalysed by glucose-6-phosphate isomerase: pgi.

## Glycolysis (Embden-Meyerhof pathway), glucose => pyruvate (module M00001, complete in this genome)
(1) alpha-D-Glucose => alpha-D-Glucose 6-phosphate. ATP + alpha-D-Glucose <=> ADP + alpha-D-Glucose 6-phosphate (R01786, EC 2.7.1.2). Catalysed by glucokinase: KNP414_00206, KNP414_01507, KNP414_06216.
(2) alpha-D-Glucose 6-phosphate <=> D-Fructose 6-phosphate. Reaction R13199 (pgi), as in step 9 of module M00004.
(3) D-Fructose 6-phosphate => D-Fructose 1,6-bisphosphate. ATP + D-Fructose 6-phosphate <=> ADP + D-Fructose 1,6-bisphosphate (R00756, EC 2.7.1.11). Catalysed by 6-phosphofructokinase 1: pfkA (KNP414_01595).
(4) D-Fructose 1,6-bisphosphate <=> Glycerone phosphate + D-Glyceraldehyde 3-phosphate (R01068, EC 4.1.2.13). Catalysed by fructose-bisphosphate aldolase, class II: fba (KNP414_06102), fbaA (KNP414_07646).
(5) Glycerone phosphate <=> D-Glyceraldehyde 3-phosphate. D-Glyceraldehyde 3-phosphate <=> Glycerone phosphate (R01015, EC 5.3.1.1). Catalysed by triosephosphate isomerase (TIM): tpiA (KNP414_00219).
(6) D-Glyceraldehyde 3-phosphate <=> 3-Phospho-D-glyceroyl phosphate. D-Glyceraldehyde 3-phosphate + Orthophosphate + NAD+ <=> 3-Phospho-D-glyceroyl phosphate + NADH + H+ (R01061, EC 1.2.1.12, 1.2.1.59). Catalysed by glyceraldehyde 3-phosphate dehydrogenase (phosphorylating): gapA (KNP414_00217), KNP414_02027; glyceraldehyde-3-phosphate dehydrogenase (NAD(P)+) (phosphorylating): KNP414_02443. Alternatively: D-Glyceraldehyde 3-phosphate + Orthophosphate + NADP+ <=> 3-Phospho-D-glyceroyl phosphate + NADPH + H+ (R01063, EC 1.2.1.59). Catalysed by glyceraldehyde-3-phosphate dehydrogenase (NAD(P)+) (phosphorylating): KNP414_02443.
(7) 3-Phospho-D-glyceroyl phosphate <=> 3-Phospho-D-glycerate. ATP + 3-Phospho-D-glycerate <=> ADP + 3-Phospho-D-glyceroyl phosphate (R01512, EC 2.7.2.3). Catalysed by phosphoglycerate kinase: pgk (KNP414_00218).
(8) 3-Phospho-D-glycerate <=> 2-Phospho-D-glycerate. 2-Phospho-D-glycerate <=> 3-Phospho-D-glycerate (R01518, EC 5.4.2.11, 5.4.2.12). Catalysed by 2,3-bisphosphoglycerate-dependent phosphoglycerate mutase: KNP414_00353, KNP414_03168; 2,3-bisphosphoglycerate-independent phosphoglycerate mutase: gpmI (KNP414_00220); 2,3-bisphosphoglycerate-dependent phosphoglycerate mutase: KNP414_02803, KNP414_06143.
(9) 2-Phospho-D-glycerate <=> Phosphoenolpyruvate. 2-Phospho-D-glycerate <=> Phosphoenolpyruvate + H2O (R00658, EC 4.2.1.11). Catalysed by enolase 1/2/3: eno (KNP414_00221).
(10) Phosphoenolpyruvate => Pyruvate. ATP + Pyruvate <=> ADP + Phosphoenolpyruvate (R00200, EC 2.7.1.40). Catalysed by pyruvate kinase: pyk (KNP414_00474), pyk2 (KNP414_01277).

## Citrate cycle (TCA cycle, Krebs cycle) (module M00009, complete in this genome)
(1) Acetyl-CoA + Oxaloacetate <=> Citrate. Citrate + CoA <=> Acetyl-CoA + H2O + Oxaloacetate (R00351, EC 2.3.3.1, 2.3.3.5). Catalysed by citrate synthase: citZ (KNP414_01280), citA (KNP414_05968).
(2) Citrate => Isocitrate. Citrate <=> cis-Aconitate + H2O (R01325, EC 4.2.1.3). Catalysed by aconitate hydratase: acn (KNP414_00546). Then: Isocitrate <=> cis-Aconitate + H2O (R01900, EC 4.2.1.3). Catalysed by aconitate hydratase: acn. Alternatively: Citrate <=> Isocitrate (R01324, EC 4.2.1.3). Catalysed by aconitate hydratase: acn.
(3) Isocitrate => 2-Oxoglutarate. Isocitrate + NADP+ <=> Oxalosuccinate + NADPH + H+ (R01899, EC 1.1.1.42). Catalysed by isocitrate dehydrogenase: icd (KNP414_01281). Then: Oxalosuccinate <=> 2-Oxoglutarate + CO2 (R00268, EC 1.1.1.42). Catalysed by isocitrate dehydrogenase: icd. Alternatively: Isocitrate + NADP+ <=> 2-Oxoglutarate + CO2 + NADPH + H+ (R00267, EC 1.1.1.42). Catalysed by isocitrate dehydrogenase: icd.
(4) 2-Oxoglutarate + Enzyme N6-(lipoyl)lysine => [Dihydrolipoyllysine-residue succinyltransferase] S-succinyldihydrolipoyllysine. Reaction R00621 then R03316 or R01700. No gene is listed for this step.
(5) [Dihydrolipoyllysine-residue succinyltransferase] S-succinyldihydrolipoyllysine => Succinyl-CoA + Enzyme N6-(dihydrolipoyl)lysine. Reaction R02570. No gene is listed for this step.
(6) Enzyme N6-(dihydrolipoyl)lysine => Enzyme N6-(lipoyl)lysine. Enzyme N6-(dihydrolipoyl)lysine + NAD+ <=> Enzyme N6-(lipoyl)lysine + NADH + H+ (R07618, EC 1.8.1.4). Catalysed by dihydrolipoyl dehydrogenase: bfmBC (KNP414_02693), pdhD (KNP414_06346).
* Alternative to steps 4-5: 2-Oxoglutarate <=> Succinyl-CoA. 2 Reduced ferredoxin + Succinyl-CoA + CO2 + 2 H+ <=> 2 Oxidized ferredoxin + 2-Oxoglutarate + CoA (R01197, EC 1.2.7.11, 1.2.7.3). Catalysed by 2-oxoglutarate/2-oxoacid ferredoxin oxidoreductase subunit alpha: KNP414_05731; 2-oxoglutarate/2-oxoacid ferredoxin oxidoreductase subunit beta: KNP414_05730.
(7) Succinyl-CoA <=> Succinate. ATP + Succinate + CoA <=> ADP + Orthophosphate + Succinyl-CoA (R00405, EC 6.2.1.5). Catalysed by succinyl-CoA synthetase alpha subunit: sucD (KNP414_05830); succinyl-CoA synthetase beta subunit: sucC (KNP414_05831).
(8) Succinate <=> Fumarate. Quinone + Succinate <=> Hydroquinone + Fumarate (R02164, EC 1.3.5.1). Catalysed by succinate dehydrogenase flavoprotein subunit: sdhA (KNP414_03758); succinate dehydrogenase iron-sulfur subunit: sdhB (KNP414_03759); succinate dehydrogenase cytochrome b subunit: KNP414_03757.
(9) Fumarate <=> (S)-Malate. (S)-Malate <=> Fumarate + H2O (R01082, EC 4.2.1.2). Catalysed by fumarate hydratase, class I: fumA (KNP414_01287); fumarate hydratase, class II: fumC (KNP414_03033).
(10) (S)-Malate => Oxaloacetate. (S)-Malate + NAD+ <=> Oxaloacetate + NADH + H+ (R00342, EC 1.1.1.37). Catalysed by malate dehydrogenase: mdh (KNP414_01283). Alternatively: (S)-Malate + Quinone <=> Oxaloacetate + Hydroquinone (R00361, EC 1.1.5.4). Catalysed by malate dehydrogenase (quinone): mqo (KNP414_02100).

## Formaldehyde assimilation, ribulose monophosphate pathway (module M00345, complete in this genome)
(1) D-Ribulose 5-phosphate + Formaldehyde <=> D-arabino-Hex-3-ulose 6-phosphate (R05338, EC 4.1.2.43). Catalysed by 3-hexulose-6-phosphate synthase: hxlA (KNP414_07885).
(2) D-arabino-Hex-3-ulose 6-phosphate <=> D-Fructose 6-phosphate (R05339, EC 5.3.1.27). Catalysed by 6-phospho-3-hexuloisomerase: KNP414_07884.
(3) D-Fructose 6-phosphate => D-Fructose 1,6-bisphosphate. Reaction R00756 (pfkA), as in step 3 of module M00001.
(4) D-Fructose 1,6-bisphosphate <=> D-Glyceraldehyde 3-phosphate. Reaction R01068 (fba, fbaA), as in step 4 of module M00001.

## Glycine cleavage system (module M00621, complete in this genome)
(1) Glycine + Lipoylprotein <=> [Protein]-S8-aminomethyldihydrolipoyllysine + CO2 (R03425, EC 1.4.4.2). Catalysed by glycine cleavage system P protein (glycine dehydrogenase) subunit 1: gcvPA (KNP414_07402); glycine cleavage system P protein (glycine dehydrogenase) subunit 2: gcvPB (KNP414_07403).
(2) [Protein]-S8-aminomethyldihydrolipoyllysine + Tetrahydrofolate <=> Dihydrolipoylprotein + 5,10-Methylenetetrahydrofolate + Ammonia (R04125, EC 2.1.2.10). Catalysed by glycine cleavage system T protein (aminomethyltransferase): gcvT (KNP414_07401).
(3) Dihydrolipoylprotein => Lipoylprotein. Dihydrolipoylprotein + NAD+ <=> Lipoylprotein + NADH + H+ (R03815, EC 1.8.1.4). Catalysed by dihydrolipoyl dehydrogenase: bfmBC, pdhD.
(4) From the substrate of step 2: Glycine + Tetrahydrofolate => Ammonia + 5,10-Methylenetetrahydrofolate. Glycine + Tetrahydrofolate + NAD+ <=> 5,10-Methylenetetrahydrofolate + Ammonia + CO2 + NADH + H+ (R01221, EC 1.4.1.27). Catalysed by glycine cleavage system P protein (glycine dehydrogenase) subunit 1: gcvPA; glycine cleavage system P protein (glycine dehydrogenase) subunit 2: gcvPB; dihydrolipoyl dehydrogenase: bfmBC, pdhD; glycine cleavage system T protein (aminomethyltransferase): gcvT; glycine cleavage system H protein: gcvH (KNP414_00753), gcvH2 (KNP414_07400).

## Serine biosynthesis, glycerate-3P => serine (module M00020, complete in this genome)
(1) 3-Phospho-D-glycerate => 3-Phosphonooxypyruvate. 3-Phospho-D-glycerate + NAD+ <=> 3-Phosphonooxypyruvate + NADH + H+ (R01513, EC 1.1.1.95). Catalysed by D-3-phosphoglycerate dehydrogenase / 2-oxoglutarate reductase: KNP414_02744.
(2) 3-Phosphonooxypyruvate => O-Phospho-L-serine. O-Phospho-L-serine + 2-Oxoglutarate <=> 3-Phosphonooxypyruvate + L-Glutamate (R04173, EC 2.6.1.52). Catalysed by phosphoserine aminotransferase: serC (KNP414_06705).
(3) O-Phospho-L-serine => L-Serine. O-Phospho-L-serine + H2O <=> L-Serine + Orthophosphate (R00582, EC 3.1.3.3). Catalysed by phosphoserine phosphatase: ysaA (KNP414_02919).

## Cysteine biosynthesis, serine => cysteine (module M00021, complete in this genome)
(1) L-Serine => O-Acetyl-L-serine. L-Serine + Acetyl-CoA <=> O-Acetyl-L-serine + CoA (R00586, EC 2.3.1.30). Catalysed by serine O-acetyltransferase: cysE (KNP414_04498), cysE2 (KNP414_05064), cysE3 (KNP414_07545).
(2) O-Acetyl-L-serine + Hydrogen sulfide => L-Cysteine. O-Acetyl-L-serine + Hydrogen sulfide <=> L-Cysteine + Acetate (R00897, EC 2.5.1.47). Catalysed by cysteine synthase: cysK (KNP414_05594), ytkP (KNP414_06803), cysK2 (KNP414_07570).

## Phosphate acetyltransferase-acetate kinase pathway, acetyl-CoA => acetate (module M00579, complete in this genome)
(1) Acetyl-CoA <=> Acetyl phosphate. Acetyl-CoA + Orthophosphate <=> CoA + Acetyl phosphate (R00230, EC 2.3.1.8). Catalysed by putative phosphotransacetylase: KNP414_05729.
(2) Acetyl phosphate <=> Acetate. ATP + Acetate <=> ADP + Acetyl phosphate (R00315, EC 2.7.2.1). Catalysed by acetate kinase: ackA (KNP414_04013).

## Reductive pentose phosphate cycle (Calvin cycle) (module M00165, partly present)
(1) CO2 + D-Ribulose 1,5-bisphosphate => 3-Phospho-D-glycerate. Reaction R00024. No gene is listed for this step.
(2) 3-Phospho-D-glycerate <=> 3-Phospho-D-glyceroyl phosphate. Reaction R01512 (pgk), as in step 7 of module M00001.
(3) 3-Phospho-D-glyceroyl phosphate <=> D-Glyceraldehyde 3-phosphate. Reaction R01061 (gapA, KNP414_02027, KNP414_02443), as in step 6 of module M00001. Alternatively: Reaction R01063 (KNP414_02443), as in step 6 of module M00001.
(4) D-Glyceraldehyde 3-phosphate <=> Glycerone phosphate. Reaction R01015 (tpiA), as in step 5 of module M00001.
(5) D-Glyceraldehyde 3-phosphate + Glycerone phosphate <=> D-Fructose 1,6-bisphosphate. Reaction R01068 (fba, fbaA), as in step 4 of module M00001.
(6) D-Fructose 1,6-bisphosphate => D-Fructose 6-phosphate. D-Fructose 1,6-bisphosphate + H2O <=> D-Fructose 6-phosphate + Orthophosphate (R00762, EC 3.1.3.11). Catalysed by fructose-1,6-bisphosphatase II: ywjI (KNP414_03520).
(7) D-Fructose 6-phosphate + D-Glyceraldehyde 3-phosphate <=> D-Erythrose 4-phosphate + D-Xylulose 5-phosphate. Reaction R01067 (tkt, KNP414_03120, KNP414_03121, KNP414_04778, KNP414_04779, KNP414_04933, KNP414_04934, tkt2), as in step 8 of module M00004.
(8) D-Erythrose 4-phosphate + Glycerone phosphate => Sedoheptulose 1,7-bisphosphate. Sedoheptulose 1,7-bisphosphate <=> Glycerone phosphate + D-Erythrose 4-phosphate (R01829, EC 4.1.2.13). Catalysed by fructose-bisphosphate aldolase, class II: fba, fbaA.
(9) From the product of step 7: D-Erythrose 4-phosphate + D-Fructose 6-phosphate <=> Sedoheptulose 7-phosphate + D-Glyceraldehyde 3-phosphate. Reaction R08575 (tal, tal2), as in step 7 of module M00004.
(10) From the product of step 8: Sedoheptulose 1,7-bisphosphate => Sedoheptulose 7-phosphate. Reaction R01845. No gene is listed for this step.
(11) Sedoheptulose 7-phosphate + D-Glyceraldehyde 3-phosphate <=> D-Ribose 5-phosphate + D-Xylulose 5-phosphate. Reaction R01641 (tkt, KNP414_03120, KNP414_03121, KNP414_04778, KNP414_04779, KNP414_04933, KNP414_04934, tkt2), as in step 6 of module M00004.
(12) D-Ribose 5-phosphate <=> D-Ribulose 5-phosphate. Reaction R01056 (KNP414_05991, ywlF), as in step 5 of module M00004.
(13) From the product of step 11: D-Xylulose 5-phosphate <=> D-Ribulose 5-phosphate. Reaction R01529 (rpe), as in step 4 of module M00004.
(14) D-Ribulose 5-phosphate => D-Ribulose 1,5-bisphosphate. Reaction R01523. No gene is listed for this step.

## Reductive citrate cycle (Arnon-Buchanan cycle) (module M00173, partly present)
(1) Acetyl-CoA <=> Pyruvate. 2 Reduced ferredoxin + Acetyl-CoA + CO2 + 2 H+ <=> 2 Oxidized ferredoxin + Pyruvate + CoA (R01196, EC 1.2.7.1, 1.2.7.11). Catalysed by pyruvate ferredoxin oxidoreductase alpha subunit: KNP414_03247; pyruvate ferredoxin oxidoreductase gamma subunit: KNP414_03246; 2-oxoglutarate/2-oxoacid ferredoxin oxidoreductase subunit alpha: KNP414_05731; 2-oxoglutarate/2-oxoacid ferredoxin oxidoreductase subunit beta: KNP414_05730.
(2) Pyruvate => Phosphoenolpyruvate. ATP + Pyruvate + Orthophosphate <=> AMP + Phosphoenolpyruvate + Diphosphate (R00206, EC 2.7.9.1). Catalysed by pyruvate, orthophosphate dikinase: ppdK (KNP414_01329).
(3) Phosphoenolpyruvate => Oxaloacetate. Orthophosphate + Oxaloacetate <=> H2O + Phosphoenolpyruvate + CO2 (R00345, EC 4.1.1.31). Catalysed by phosphoenolpyruvate carboxylase: KNP414_07472.
(4) Oxaloacetate <=> (S)-Malate. Reaction R00342 (mdh), as in step 10 of module M00009.
(5) (S)-Malate <=> Fumarate. Reaction R01082 (fumA, fumC), as in step 9 of module M00009.
(6) Fumarate <=> Succinate. Reaction R02164 (sdhA, sdhB, KNP414_03757), as in step 8 of module M00009.
(7) Succinate <=> Succinyl-CoA. Reaction R00405 (sucD, sucC), as in step 7 of module M00009.
(8) Succinyl-CoA <=> 2-Oxoglutarate. Reaction R01197 (KNP414_05731, KNP414_05730), as in the alternative to steps 4-5 of module M00009.
(9) 2-Oxoglutarate <=> Isocitrate. Reaction R00267 (icd), as in step 3 of module M00009.
(10) Isocitrate => cis-Aconitate. Reaction R01900 (acn), as in step 2 of module M00009.
(11) cis-Aconitate => Citrate. Reaction R01325 (acn), as in step 2 of module M00009.
(12) Citrate => (3S)-Citryl-CoA. Reaction R01322. No gene is listed for this step.
(13) (3S)-Citryl-CoA => Oxaloacetate + Acetyl-CoA. Reaction R00354. No gene is listed for this step.

## Formaldehyde assimilation, serine pathway (module M00346, partly present)
(1) Glycine => L-Serine. 5,10-Methylenetetrahydrofolate + Glycine + H2O <=> Tetrahydrofolate + L-Serine (R00945, EC 2.1.2.1). Catalysed by glycine hydroxymethyltransferase: glyA (KNP414_00043).
(2) L-Serine => Hydroxypyruvate. Reaction R00588. No gene is listed for this step.
(3) Hydroxypyruvate => D-Glycerate. D-Glycerate + NAD+ <=> Hydroxypyruvate + NADH + H+ (R01388, EC 1.1.1.29). Catalysed by glycerate dehydrogenase: KNP414_00592, KNP414_01817.
(4) D-Glycerate => 2-Phospho-D-glycerate. Reaction R08572. No gene is listed for this step.
(5) 2-Phospho-D-glycerate <=> Phosphoenolpyruvate. Reaction R00658 (eno), as in step 9 of module M00001.
(6) Phosphoenolpyruvate => Oxaloacetate. Reaction R00345 (KNP414_07472), as in step 3 of module M00173.
(7) Oxaloacetate <=> (S)-Malate. Reaction R00342 (mdh), as in step 10 of module M00009.
(8) (S)-Malate => L-Malyl-CoA. Reaction R01256. No gene is listed for this step.
(9) L-Malyl-CoA <=> Glyoxylate. Reaction R00473. No gene is listed for this step.
(10) Glyoxylate => Glycine. Reaction R00588. No gene is listed for this step.

## Semi-phosphorylative Entner-Doudoroff pathway, gluconate => glycerate-3P (module M00308, partly present)
(1) D-Gluconic acid => 2-Dehydro-3-deoxy-D-gluconate. Reaction R01538. No gene is listed for this step.
(2) 2-Dehydro-3-deoxy-D-gluconate => 2-Dehydro-3-deoxy-6-phospho-D-gluconate. ATP + 2-Dehydro-3-deoxy-D-gluconate <=> ADP + 2-Dehydro-3-deoxy-6-phospho-D-gluconate (R01541, EC 2.7.1.45). Catalysed by 2-dehydro-3-deoxygluconokinase: KNP414_00579.
(3) 2-Dehydro-3-deoxy-6-phospho-D-gluconate <=> D-Glyceraldehyde 3-phosphate + Pyruvate (R05605, EC 4.1.2.14). Catalysed by 2-dehydro-3-deoxyphosphogluconate aldolase / (4S)-4-hydroxy-2-oxoglutarate aldolase: KNP414_00580, KNP414_01528, KNP414_04771.
(4) D-Glyceraldehyde 3-phosphate <=> 3-Phospho-D-glyceroyl phosphate. Reaction R01061 (gapA, KNP414_02027, KNP414_02443), as in step 6 of module M00001. Alternatively: Reaction R01063 (KNP414_02443), as in step 6 of module M00001.
(5) 3-Phospho-D-glyceroyl phosphate <=> 3-Phospho-D-glycerate. Reaction R01512 (pgk), as in step 7 of module M00001.

## Further reactions
* Acetyl-CoA => Malonyl-CoA. ATP + Acetyl-CoA + HCO3- <=> ADP + Orthophosphate + Malonyl-CoA (R00742, EC 6.4.1.2). Catalysed by acetyl-CoA carboxylase, biotin carboxylase subunit: accC1 (KNP414_02672); acetyl-CoA carboxylase carboxyl transferase subunit alpha: accA (KNP414_01276); acetyl-CoA carboxylase carboxyl transferase subunit beta: accD (KNP414_01275); acetyl-CoA carboxylase biotin carboxyl carrier protein: KNP414_02671.
* (S)-3-Hydroxybutanoyl-CoA <=> Acetoacetyl-CoA. (S)-3-Hydroxybutanoyl-CoA + NAD+ <=> Acetoacetyl-CoA + NADH + H+ (R01975, EC 1.1.1.35). Catalysed by 3-hydroxyacyl-CoA dehydrogenase: fadN (KNP414_06057).
* Acetoacetyl-CoA <=> Acetyl-CoA. 2 Acetyl-CoA <=> CoA + Acetoacetyl-CoA (R00238, EC 2.3.1.9). Catalysed by acetyl-CoA C-acetyltransferase: atoB (KNP414_02583).
* Hydrogen peroxide => Oxygen. 2 Hydrogen peroxide <=> Oxygen + 2 H2O (R00009, EC 1.11.1.6). Catalysed by catalase: katX (KNP414_06513), katA (KNP414_07226), katX2 (KNP414_07888).
* (S)-Malate <=> Pyruvate. (S)-Malate + NAD+ <=> Pyruvate + CO2 + NADH + H+ (R00214, EC 1.1.1.38). Catalysed by malate dehydrogenase (oxaloacetate-decarboxylating): KNP414_00498.
* Acetate => Acetyl-CoA. ATP + Acetate + CoA <=> AMP + Diphosphate + Acetyl-CoA (R00235, EC 6.2.1.1). Catalysed by acetyl-CoA synthetase: acsA (KNP414_03909).
* 10-Formyltetrahydrofolate => 5,10-Methenyltetrahydrofolate. 5,10-Methenyltetrahydrofolate + H2O <=> 10-Formyltetrahydrofolate + H+ (R01655, EC 3.5.4.9). Catalysed by methylenetetrahydrofolate dehydrogenase (NADP+) / methenyltetrahydrofolate cyclohydrolase: folD (KNP414_02364), folD2 (KNP414_02677).
* 5,10-Methenyltetrahydrofolate => 5,10-Methylenetetrahydrofolate. 5,10-Methylenetetrahydrofolate + NADP+ <=> 5,10-Methenyltetrahydrofolate + NADPH (R01220, EC 1.5.1.5). Catalysed by methylenetetrahydrofolate dehydrogenase (NADP+) / methenyltetrahydrofolate cyclohydrolase: folD, folD2.
* 3-Oxopropanoate => Acetyl-CoA. 3-Oxopropanoate + CoA + NAD+ <=> Acetyl-CoA + CO2 + NADH + H+ (R00705, EC 1.2.1.18, 1.2.1.27). Catalysed by malonate-semialdehyde dehydrogenase (acetylating) / methylmalonate-semialdehyde dehydrogenase: KNP414_02479, iolA1 (KNP414_06104).
* 3-Oxopropanoate => Acetyl-CoA. 3-Oxopropanoate + CoA + NADP+ <=> Acetyl-CoA + CO2 + NADPH + H+ (R00706, EC 1.2.1.18). Catalysed by malonate-semialdehyde dehydrogenase (acetylating) / methylmalonate-semialdehyde dehydrogenase: KNP414_02479, iolA1.
* Oxaloacetate => Phosphoenolpyruvate. ATP + Oxaloacetate <=> ADP + Phosphoenolpyruvate + CO2 (R00341, EC 4.1.1.49). Catalysed by phosphoenolpyruvate carboxykinase (ATP): pckA1 (KNP414_02444).
* D-Ribose 5-phosphate <=> 5-Phospho-alpha-D-ribose 1-diphosphate. ATP + D-Ribose 5-phosphate <=> AMP + 5-Phospho-alpha-D-ribose 1-diphosphate (R01049, EC 2.7.6.1). Catalysed by ribose-phosphate pyrophosphokinase: prs (KNP414_00201), KNP414_05036.
* (Z)-But-2-ene-1,2,3-tricarboxylate <=> (2S,3R)-3-Hydroxybutane-1,2,3-tricarboxylate. (2S,3R)-3-Hydroxybutane-1,2,3-tricarboxylate <=> (Z)-But-2-ene-1,2,3-tricarboxylate + H2O (R04425, EC 4.2.1.99). Catalysed by aconitate hydratase A / 2-methylisocitrate dehydratase: acn.
* Pyruvate => Acetyl-CoA. Pyruvate + CoA + NAD+ <=> Acetyl-CoA + CO2 + NADH + H+ (R00209, EC 1.2.1.104). Catalysed by pyruvate dehydrogenase E1 component subunit alpha: pdhA (KNP414_06349); pyruvate dehydrogenase E1 component subunit beta: pdhB (KNP414_06348); dihydrolipoyl dehydrogenase: bfmBC, pdhD; pyruvate dehydrogenase E2 component (dihydrolipoyllysine-residue acetyltransferase): KNP414_06347.
* (S)-3-Hydroxybutanoyl-CoA <=> Acetoacetyl-CoA. (S)-3-Hydroxybutanoyl-CoA + NADP+ <=> Acetoacetyl-CoA + NADPH + H+ (R01976, EC 1.1.1.157). Catalysed by 3-hydroxybutyryl-CoA dehydrogenase: KNP414_04014.
* 2-Oxoglutarate => Succinyl-CoA. 2-Oxoglutarate + CoA + NAD+ <=> Succinyl-CoA + CO2 + NADH + H+ (R08549, EC 1.2.1.105). Catalysed by dihydrolipoyl dehydrogenase: bfmBC, pdhD.
* alpha-D-Glucose 6-phosphate <=> beta-D-Fructose 6-phosphate (R02740, EC 5.3.1.9). Catalysed by glucose-6-phosphate isomerase: pgi.
* L-Serine => Ammonia + Pyruvate. L-Serine <=> Pyruvate + Ammonia (R00220, EC 4.3.1.17, 4.3.1.19). Catalysed by L-serine dehydratase: KNP414_05049, KNP414_05050; threonine dehydratase: ilvA (KNP414_06600).
* D-Gluconic acid => 6-Phospho-D-gluconate. ATP + D-Gluconic acid <=> ADP + 6-Phospho-D-gluconate (R01737, EC 2.7.1.12). Catalysed by gluconokinase: gntK (KNP414_00815), KNP414_03934.
* Formaldehyde => Formate. S-(Hydroxymethyl)glutathione + NAD+ <=> S-Formylglutathione + NADH + H+ (R06983, EC 1.1.1.284). Catalysed by S-(hydroxymethyl)glutathione dehydrogenase / alcohol dehydrogenase: adhB (KNP414_00819), adhB2 (KNP414_05429), adhB3 (KNP414_05608).
* Links beta-D-Glucose and D-Glucono-1,5-lactone. beta-D-Glucose + NAD+ <=> D-Glucono-1,5-lactone + NADH + H+ (R01520, EC 1.1.1.47). Catalysed by glucose 1-dehydrogenase: KNP414_02359.
* Links beta-D-Glucose and D-Glucono-1,5-lactone. beta-D-Glucose + NADP+ <=> D-Glucono-1,5-lactone + NADPH + H+ (R01521, EC 1.1.1.47). Catalysed by glucose 1-dehydrogenase: KNP414_02359.

## Other genes on the map
* KNP414_01545: glucose dehydrogenase [K22969; EC 1.1.1.47]

## Modules complete in this genome
* Serine biosynthesis, glycerate-3P => serine (M00020)
* Cysteine biosynthesis, serine => cysteine (M00021)
* Formaldehyde assimilation, ribulose monophosphate pathway (M00345)
* Citrate cycle, first carbon oxidation, oxaloacetate => 2-oxoglutarate (M00010)
* Citrate cycle, second carbon oxidation, 2-oxoglutarate => oxaloacetate (M00011)
* Glycolysis, core module involving three-carbon compounds (M00002)
* Pentose phosphate pathway (Pentose phosphate cycle) (M00004)
* PRPP biosynthesis, ribose-5P => PRPP (M00005)
* Pentose phosphate pathway, oxidative phase, glucose-6P => ribulose-5P (M00006)
* Glycolysis (Embden-Meyerhof pathway), glucose => pyruvate (M00001)
* Pentose phosphate pathway, non-oxidative phase, fructose-6P => ribose-5P (M00007)
* Citrate cycle (TCA cycle, Krebs cycle) (M00009)
* Glycine cleavage system (M00621)
* Phosphate acetyltransferase-acetate kinase pathway, acetyl-CoA => acetate (M00579)
* Pentose phosphate pathway, archaea, fructose-6P => ribose-5P (M00580)
* CAM (Crassulacean acid metabolism), dark (M00168)
* Pyruvate oxidation, pyruvate => acetyl-CoA (M00307)
